BiGGr 562_46721: Histidine metabolism
Organism: Escherichia coli (genome 562.46721)
8 reactions and 9 genes.
The model file names no subsystems; reactions are grouped by the subsystem or pathway that their identifiers have in BiGG, VMH, KEGG or MetaCyc, so a group may be only a fragment of its pathway.

reaction | equation | compartment | EC | gene rule | PMID
HISTD: histidinol dehydrogenase | H2O + L-histidinol(1+) + 2 NAD(1-) => 3 hydron + L-histidine zwitterion + 2 NADH(2-) | cytosol | 1.1.1.23 | FLICKFKO_01882 | -
PRPPS: phosphoribosylpyrophosphate synthetase | ATP(4-) + D-ribofuranose 5-phosphate(2-) <=> adenosine 5'-monophosphate(2-) + hydron + 5-O-phosphonato-alpha-D-ribofuranosyl diphosphate(5-) | cytosol | 2.7.6.1 | FLICKFKO_03016 | -
ATPPRT: ATP phosphoribosyltransferase | ATP(4-) + 5-O-phosphonato-alpha-D-ribofuranosyl diphosphate(5-) => diphosphate(3-) + 1-(5-phospho-beta-D-ribosyl)-ATP(6-) | cytosol | 2.4.2.17 | FLICKFKO_01883 | -
PRATPP: phosphoribosyl-ATP pyrophosphatase | H2O + 1-(5-phospho-beta-D-ribosyl)-ATP(6-) => hydron + diphosphate(3-) + 1-(5-phosphonato-beta-D-ribosyl)-5'-AMP(4-) | cytosol | 3.6.1.31 | FLICKFKO_01876 | -
PRMICI: 1-(5-phosphoribosyl)-5-[(5-phosphoribosylamino)methylideneamino)imidazole-4-carboxamide isomerase | 1-(5-phospho-beta-D-ribosyl)-5-[(5-phospho-beta-D-ribosylamino)methylideneamino]imidazole-4-carboxamide(4-) <=> 5-[(5-phospho-1-deoxy-D-ribulos-1-ylimino)methylamino]-1-(5-phospho-beta-D-ribosyl)imidazole-4-carboxamide(4-) | cytosol | 5.3.1.16 | FLICKFKO_01878 | -
IG3PS: Imidazole-glycerol-3-phosphate synthase | L-glutamine + 5-[(5-phospho-1-deoxy-D-ribulos-1-ylimino)methylamino]-1-(5-phospho-beta-D-ribosyl)imidazole-4-carboxamide(4-) => 5-amino-1-(5-phospho-D-ribosyl)imidazole-4-carboxamide(2-) + D-erythro-1-(imidazol-4-yl)glycerol 3-phosphate(2-) + L-glutamate(1-) + hydron | cytosol | 2.4.2.-, 4.1.3.-, 4.3.2. | FLICKFKO_01879 and FLICKFKO_01877 | -
IGPDH: imidazoleglycerol-phosphate dehydratase | D-erythro-1-(imidazol-4-yl)glycerol 3-phosphate(2-) => H2O + 3-(imidazol-4-yl)-2-oxopropyl phosphate(2-) | cytosol | 4.2.1.19 | FLICKFKO_01880 | -
HSTPT: histidinol-phosphate transaminase | L-glutamate(1-) + 3-(imidazol-4-yl)-2-oxopropyl phosphate(2-) => 2-oxoglutarate(2-) + L-histidinol phosphate(1-) | cytosol | 2.6.1.9 | FLICKFKO_01881 | -